One subsystem of SRR9220106.asm1 (Gibbons-Lab/2021_microbiome_course_data), a genome-scale metabolic model of an organism or community that the file does not name: 7 reactions and 10 genes.
The model file names no subsystems; reactions are grouped by the subsystem or pathway that their identifiers have in BiGG, VMH, KEGG or MetaCyc, so a group may be only a fragment of its pathway.

1. CAt6
   Calcium [cytosol] + Sodium [extracellular space] <-> Calcium [extracellular space] + Sodium [cytosol]
   Genes: k141_234_78

2. 2-dehydro-3-deoxy-D-gluconate transport via proton symport, reversible
   2-Dehydro-3-deoxy-D-gluconate [extracellular space] + H+ [extracellular space] -> 2-Dehydro-3-deoxy-D-gluconate [cytosol] + H+ [cytosol]
   Genes: k141_599_59

3. NAt6
   H+ [extracellular space] + Sodium [extracellular space] -> H+ [cytosol] + Sodium [cytosol]
   Genes: k141_141_26 or k141_234_15

4. D sorbitol transport in via proton symport
   H+ [extracellular space] + D-Sorbitol [extracellular space] -> H+ [cytosol] + D-Sorbitol [cytosol]
   Genes: k141_493_101

5. XANt3
   Uracil [extracellular space] + Xanthine [extracellular space] -> Uracil [cytosol] + Xanthine [cytosol]
   Genes: k141_493_158

6. Major Facilitator(MFS) TCDB:2.A.18.6.3
   L-Aspartate [extracellular space] + Sodium [extracellular space] -> L-Aspartate [cytosol] + Sodium [cytosol]
   Genes: k141_217_223 or k141_493_97 or k141_590_24

7. Major Facilitator(MFS) TCDB:2.A.1.14.6
   Sodium [extracellular space] + Phosphate [extracellular space] -> Sodium [cytosol] + Phosphate [cytosol]
   Genes: k141_217_314

Subsystem: Secondary transporters